Cyanoamino acid metabolism in Limosilactobacillus fermentum
Subsystem of 1613.511 (emmamglass/ProbioticsAndWomensHealth), a genome-scale metabolic model of Limosilactobacillus fermentum. It holds 3 reactions and 3 genes.
The model file names no subsystems; reactions are grouped by the subsystem or pathway that their identifiers have in BiGG, VMH, KEGG or MetaCyc, so a group may be only a fragment of its pathway.
The model names genes by KEGG entries, such as noa:BKM31_32915. These are probably homologs, not this organism's own genes.

reaction | equation | compartment | EC | gene rule | PMID
rxn15343_c: (R)-Prunasin beta-D-glucohydrolase | H2O + (R)-Prunasin ⇌ Mandelonitrile + ALPHA-D-GLUCOSE | cytosol | 3.2.1.118 | noa:BKM31_32915 or now:GBF35_11770 | -
rxn15387_c: amygdalin beta-glucosidase | (R)-Prunasin + ALPHA-D-GLUCOSE ⇌ (R)-Amygdalin + H2O | cytosol | 3.2.1.117 | noa:BKM31_32915 or now:GBF35_11770 | -
rxn02791_c: (5-Glutamyl)-peptide:amino-acid 5-glutamyltransferase | L-3-Cyanoalanine + L-Glutamate ⇌ gamma-Glutamyl-beta-cyanoalanine + H2O | cytosol | 2.3.2.2 | hpaz:K756_11830 | -

Genes: noa:BKM31_32915, now:GBF35_11770, hpaz:K756_11830